Glycerophospholipid metabolism - Sinorhizobium fredii NGR234
KEGG pathway rhi00564
Organism: Sinorhizobium fredii NGR234 (Prokaryotes > Bacteria > Alphaproteobacteria > Sinorhizobium)
The steps and any description are KEGG's general ones. This genome's genes are matched to them by orthology.
Class: Metabolism > Lipid metabolism

Phosphatidylcholine (PC) biosynthesis, PE => PC (module M00091, complete in this genome):
Step 1: Phosphatidylethanolamine => Phosphatidyl-N-methylethanolamine. S-Adenosyl-L-methionine + Phosphatidylethanolamine <=> S-Adenosyl-L-homocysteine + Phosphatidyl-N-methylethanolamine (R02056, EC 2.1.1.17). Catalysed by phosphatidylethanolamine/phosphatidyl-N-methylethanolamine N-methyltransferase: NGR_c36740.
Step 2: Phosphatidyl-N-methylethanolamine => Phosphatidyl-N-dimethylethanolamine. S-Adenosyl-L-methionine + Phosphatidyl-N-methylethanolamine <=> S-Adenosyl-L-homocysteine + Phosphatidyl-N-dimethylethanolamine (R03424, EC 2.1.1.71). Catalysed by phosphatidylethanolamine/phosphatidyl-N-methylethanolamine N-methyltransferase: NGR_c36740.
Step 3: Phosphatidyl-N-dimethylethanolamine => Phosphatidylcholine. S-Adenosyl-L-methionine + Phosphatidyl-N-dimethylethanolamine <=> S-Adenosyl-L-homocysteine + Phosphatidylcholine (R01320, EC 2.1.1.71). Catalysed by phosphatidylethanolamine/phosphatidyl-N-methylethanolamine N-methyltransferase: NGR_c36740.

Phosphatidylethanolamine (PE) biosynthesis, PA => PS => PE (module M00093, complete in this genome):
Step 1: Phosphatidate => CDP-diacylglycerol. CTP + Phosphatidate <=> Diphosphate + CDP-diacylglycerol (R01799, EC 2.7.7.41). Catalysed by phosphatidate cytidylyltransferase: NGR_c01230, NGR_c13390.
Step 2: CDP-diacylglycerol => Phosphatidylserine. CDP-diacylglycerol + L-Serine <=> CMP + Phosphatidylserine (R01800, EC 2.7.8.8). Catalysed by CDP-diacylglycerol---serine O-phosphatidyltransferase: pssA (NGR_c08730).
Step 3: Phosphatidylserine => Phosphatidylethanolamine. Phosphatidylserine <=> Phosphatidylethanolamine + CO2 (R02055, EC 4.1.1.65). Catalysed by phosphatidylserine decarboxylase: NGR_c08720.

Further reactions:
* 1,2-Diacyl-sn-glycerol => Phosphatidate. ATP + 1,2-Diacyl-sn-glycerol <=> ADP + Phosphatidate (R02240, EC 2.7.1.107). Catalysed by diacylglycerol kinase (ATP): dgkA (NGR_c17320).
* 1,2-Diacyl-sn-glycerol => Diacylglycerylhomoserine. 1,2-Diacyl-sn-glycerol + S-Adenosyl-L-methionine <=> Diacylglycerylhomoserine + 5'-Methylthioadenosine (R09072). Catalysed by S-adenosylmethionine-diacylglycerol 3-amino-3-carboxypropyl transferase: NGR_c21260.
* Diacylglycerylhomoserine => Diacylglyceryl-N,N,N-trimethylhomoserine. Diacylglycerylhomoserine + 3 S-Adenosyl-L-methionine <=> Diacylglyceryl-N,N,N-trimethylhomoserine + 3 S-Adenosyl-L-homocysteine (R09073). Catalysed by S-adenosylmethionine-diacylgycerolhomoserine-N-methlytransferase: NGR_c21270.
* sn-Glycero-3-phosphocholine => sn-Glycerol 3-phosphate + Choline. sn-Glycero-3-phosphocholine + H2O <=> Choline + sn-Glycerol 3-phosphate (R01030, EC 3.1.4.46). Catalysed by glycerophosphoryl diester phosphodiesterase: NGR_b02210, NGR_c08310, NGR_c18110.
* sn-Glycerol 3-phosphate <=> Glycerone phosphate. sn-Glycerol 3-phosphate + NAD+ <=> Glycerone phosphate + NADH + H+ (R00842, EC 1.1.1.94). Catalysed by glycerol-3-phosphate dehydrogenase (NAD(P)+): gpsA (NGR_c32130).
* 1-Acyl-sn-glycerol 3-phosphate => Phosphatidate. Phosphatidate + CoA <=> 1-Acyl-sn-glycerol 3-phosphate + Acyl-CoA (R02241, EC 2.3.1.51). Catalysed by 1-acyl-sn-glycerol-3-phosphate acyltransferase: plsC (NGR_c27040).
* sn-Glycerol 3-phosphate <=> Glycerone phosphate. sn-Glycerol 3-phosphate + NADP+ <=> Glycerone phosphate + NADPH + H+ (R00844, EC 1.1.1.94). Catalysed by glycerol-3-phosphate dehydrogenase (NAD(P)+): gpsA.
* sn-Glycerol 3-phosphate <=> Glycerone phosphate. sn-Glycerol 3-phosphate + FAD <=> Glycerone phosphate + FADH2 (R00848, EC 1.1.5.3). Catalysed by glycerol-3-phosphate dehydrogenase: glpD1 (NGR_b07530), glpD2 (NGR_c30940).
* sn-Glycerol 3-phosphate => 1-Acyl-sn-glycerol 3-phosphate. Acyl phosphate + sn-Glycerol 3-phosphate <=> 1-Acyl-sn-glycerol 3-phosphate + Orthophosphate (R12241, EC 2.3.1.275). Catalysed by acyl phosphate:glycerol-3-phosphate acyltransferase: NGR_c10880.
* sn-Glycero-3-phosphoethanolamine => Ethanolamine + sn-Glycerol 3-phosphate. sn-Glycero-3-phosphoethanolamine + H2O <=> Ethanolamine + sn-Glycerol 3-phosphate (R01470, EC 3.1.4.46). Catalysed by glycerophosphoryl diester phosphodiesterase: NGR_b02210, NGR_c08310, NGR_c18110.
* CDP-diacylglycerol => Phosphatidylglycerophosphate. CDP-diacylglycerol + sn-Glycerol 3-phosphate <=> CMP + Phosphatidylglycerophosphate (R01801, EC 2.7.8.5). Catalysed by CDP-diacylglycerol---glycerol-3-phosphate 3-phosphatidyltransferase: pgsA (NGR_c09190).
* Phosphatidylglycerol => Cardiolipin. 2 Phosphatidylglycerol <=> Cardiolipin + Glycerol (R07390, EC 2.7.8.-). Catalysed by cardiolipin synthase A/B: NGR_c13620.
* Phosphatidylglycerol => Cardiolipin. Phosphatidylglycerol + Phosphatidylethanolamine <=> Cardiolipin + Ethanolamine (R11062, EC 2.7.8.-). Catalysed by cardiolipin synthase C: NGR_c10330.
* CDP-diacylglycerol => Phosphatidylcholine. CDP-diacylglycerol + Choline <=> CMP + Phosphatidylcholine (R05794, EC 2.7.8.24). Catalysed by phosphatidylcholine synthase: pcs (NGR_c14490).

Other genes on the map:
* NGR_c28720: putative lysophospholipase [K01048; EC 3.1.1.5]

Compounds on the reference map, across all species:
Acyl-CoA; L-Serine; Acetaldehyde; sn-Glycerol 3-phosphate; Glycerone phosphate; Choline; Phosphatidylcholine; Ethanolamine; CDP-diacylglycerol; CDP-choline; Phosphatidylglycerol; Ethanolamine phosphate; Phosphatidylethanolamine; Phosphatidate; CDP-glycerol; CDP-ethanolamine; Choline phosphate; sn-Glycerol 1-phosphate; 1,2-Diacyl-sn-glycerol; sn-Glycero-3-phosphocholine; 1-Acyl-sn-glycerol 3-phosphate; 1-Phosphatidyl-D-myo-inositol; N-Methylethanolamine phosphate; sn-Glycero-3-phosphoethanolamine; Phosphatidyl-N-methylethanolamine; Acetylcholine; Phosphatidylserine; Acylglycerone phosphate; 1-Acylglycerophosphoinositol; L-Serine-phosphoethanolamine; Phosphatidylglycerophosphate; 2-Acyl-sn-glycerol 3-phosphate; 1-Acyl-sn-glycero-3-phosphocholine; 2-Acyl-sn-glycero-3-phosphocholine; Phosphatidyl-N-dimethylethanolamine; 1-Acyl-sn-glycero-3-phosphoethanolamine; 3-(O-Geranylgeranyl)-sn-glycerol 1-phosphate; 2,3-Bis-(O-geranylgeranyl)-sn-glycerol 1-phosphate; 2-Acyl-sn-glycero-3-phosphoethanolamine; 2-Acyl-sn-glycero-3-phosphoserine; Aminoacyl-phosphatidylglycerol; Cardiolipin; Triethanolamine; Diethanolamine; Phosphodimethylethanolamine; CDP-2,3-bis-(O-geranylgeranyl)-sn-glycerol; 1-Acyl-sn-glycero-3-phosphoserine; 1-Acyl-sn-glycero-3-phosphoglycerol; Monolysocardiolipin; Diacylglycerylhomoserine; Diacylglyceryl-N,N,N-trimethylhomoserine; 2,3-Bis-(O-geranylgeranyl)-sn-glycero-1-phospho-L-serine; 2,3-Bis-(O-phytanyl)-sn-glycerol 1-phosphate; Heptaprenylglyceryl phosphate; Heptaprenylglycerol; Diacetylheptaprenylglycerol

Modules complete in this genome:
* Phosphatidylcholine (PC) biosynthesis, PE => PC (M00091)
* Phosphatidylethanolamine (PE) biosynthesis, PA => PS => PE (M00093)

Related pathways:
* Glycolysis / Gluconeogenesis; Glycine, serine and threonine metabolism; Glycerolipid metabolism; Inositol phosphate metabolism; Pyruvate metabolism
